A KEGG organism pathway
Organism: Listeria monocytogenes L99 (serotype 4a) (Prokaryotes > Bacteria > Bacilli > Listeria)
Genes are placed on KEGG's reference pathway by orthology. The organism may not use every step.

Reactions
  Catechol => 2-Hydroxymuconate semialdehyde. Catechol + Oxygen <=> 2-Hydroxymuconate semialdehyde (R00816, EC 1.13.11.2). Catalysed by catechol 2,3-dioxygenase: lmo4a_0659.
  2-Hydroxymuconate <=> gamma-Oxalocrotonate (R03966, EC 5.3.2.6). Catalysed by 4-oxalocrotonate tautomerase: lmo4a_2565.
  Acetoacetyl-CoA => Acetyl-CoA. 2 Acetyl-CoA <=> CoA + Acetoacetyl-CoA (R00238, EC 2.3.1.9). Catalysed by acetyl-CoA C-acetyltransferase: unnamed protein product (lmo4a_1472).
  3-Sulfocatechol => 2-Hydroxymuconate. 3-Sulfocatechol + Oxygen + H2O <=> 2-Hydroxymuconate + Sulfite (R07795, EC 1.13.11.2). Catalysed by catechol 2,3-dioxygenase: lmo4a_0659.

Compounds on the reference map, across all species
Pyruvate; Acetyl-CoA; Oxaloacetate; Acetaldehyde; Catechol; Succinyl-CoA; Phenol; 4-Hydroxybenzoate; Benzoate; 2,3-Dihydroxybenzoate; 3,4-Dihydroxybenzoate; Acetoacetyl-CoA; Benzoyl-CoA; Glutaryl-CoA; Hydroquinone; 3-Hydroxybenzoate; 2-Hydroxy-2,4-pentadienoate; 2,5-Dihydroxybenzoate; 2-Hydroxymuconate semialdehyde; 3-Oxoadipate; Crotonoyl-CoA; Pimeloyl-CoA; (S)-3-Hydroxybutanoyl-CoA; 3-Carboxy-cis,cis-muconate; 2-Carboxy-2,5-dihydro-5-oxofuran-2-acetate; Benzene; Resorcinol; 2-Maleylacetate; 3-Oxoadipyl-CoA; Glutaconyl-1-CoA; cis,cis-Muconate; 2-Hydroxymuconate; 4-Methoxybenzoate; Benzene-1,2,4-triol; 4-Hydroxybenzoyl-CoA; gamma-Oxalocrotonate; 2-Oxo-2,3-dihydrofuran-5-acetate; 4-Hydroxy-2-oxopentanoate; 2-Pyrone-4,6-dicarboxylate; 3-Hydroxy-cis,cis-muconate; 4-Oxocyclohexanecarboxylate; cis-1,2-Dihydrobenzene-1,2-diol; 4-Carboxy-4-hydroxy-2-oxoadipate; (1E,3E)-4-Hydroxybuta-1,3-diene-1,2,4-tricarboxylate; trans-4-Hydroxycyclohexanecarboxylate; (1E)-4-Oxobut-1-ene-1,2,4-tricarboxylate; 3-Carboxy-2-hydroxymuconate semialdehyde; 4-Carboxy-2-hydroxymuconate semialdehyde; 3-Carboxy-2,5-dihydro-5-oxofuran-2-acetate; 2-Hydroxy-2-hydropyrone-4,6-dicarboxylate; Parapyruvate; 4-Methylene-2-oxoglutarate; (1R,6S)-1,6-Dihydroxycyclohexa-2,4-diene-1-carboxylate; Cyclohexa-1,5-diene-1-carbonyl-CoA; 2-Aminobenzenesulfonate; 3-Sulfocatechol; 3-Hydroxypimeloyl-CoA; 3-Oxopimeloyl-CoA; 6-Carboxyhex-2-enoyl-CoA; 6-Hydroxycyclohex-1-ene-1-carbonyl-CoA; Cyclohexa-2,5-diene-1-carbonyl-CoA; Cyclohexa-1,4-diene-1-carbonyl-CoA; Cyclohex-1-ene-1-carbonyl-CoA; 2-Hydroxycyclohexane-1-carbonyl-CoA; 2-Oxocyclohexane-1-carbonyl-CoA; 6-Oxocyclohex-1-ene-1-carbonyl-CoA; Cyclohexane-1-carboxylate; Cyclohexane-1-carbonyl-CoA; 5-Carboxy-2-pentenoyl-CoA; (S)-5-Oxo-2,5-dihydrofuran-2-acetate; 3,4-Didehydroadipyl-CoA; 3,4-Didehydroadipyl-CoA semialdehyde; 2,3-Epoxy-2,3-dihydrobenzoyl-CoA; 2,6-Dihydroxybenzoate; cis-4-Hydroxycyclohexane-1-carboxylate; 4-Oxocyclohex-2-ene-1-carboxylate; 4-Oxocyclohex-2,5-dienecarboxylate

Name of this pathway: Benzoate degradation - Listeria monocytogenes L99 (serotype 4a)
KEGG pathway lml00362
Class: Metabolism > Xenobiotics biodegradation and metabolism

Related pathways
  Glycolysis / Gluconeogenesis; Citrate cycle (TCA cycle); Tyrosine metabolism; Phenylalanine metabolism; Aminobenzoate degradation; Folate biosynthesis
